SRR9206349.asm1 (Gibbons-Lab/2021_microbiome_course_data): Lipid Metabolism
Organism: an organism or community that the file does not name
11 reactions and 7 genes.
The model file names no subsystems; reactions are grouped by the subsystem or pathway that their identifiers have in BiGG, VMH, KEGG or MetaCyc, so a group may be only a fragment of its pathway.

1. 3-Methyl-2-oxopentanoate:lipoamide oxidoreductase(decarboxylating and acceptor-2-methylpropanoylating) (3M2OPLOXRD), EC 1.2.4.4
   (S)-3-Methyl-2-oxopentanoate + H+ + Lipoamide → S-(2-Methylbutanoyl)-dihydrolipoamide + CO2  (cytosol)
   Genes: k141_51_115
   MetaNetX MNXR94911

2. S-2-methylbutanoyl-CoA enzyme N6-dihydrolipoyllysine (BKDC1)
   S-(2-Methylbutanoyl)-dihydrolipoamide + CoA ⇌ 2-Methylbutanoyl-CoA + Dihydrolipoamide  (cytosol)
   Genes: k141_51_116

3. 2-methylpropanoyl-CoA enzyme N6-dihydrolipoyllysine (AT_MBD2)
   Dihydrolipoamide + Isobutyryl-CoA ⇌ S-(2-Methylpropanoyl)-dihydrolipoamide + CoA + H+  (cytosol)
   Genes: k141_51_116

4. Alkaline phosphatase (ALKP_1)
   Dihydroxyacetone phosphate + H2O → Dihydroxyacetone + Phosphate  (cytosol)
   Genes: k141_157_72

5. BKDA2
   3-Methyl-2-oxobutanoate + Lipoamide → S-(2-Methylpropanoyl)-dihydrolipoamide + CO2  (cytosol)
   Genes: k141_51_115

6. Glycerate kinase (GLYCK_1)
   ATP + (R)-Glycerate → 3-Phospho-D-glycerate + ADP + H+  (cytosol)
   Genes: k141_120_51

7. Glycerophosphodiester phosphodiesterase (Glycerophosphocholine) (GPDDA1_1)
   Sn-Glycero-3-phosphocholine + H2O → Choline + Glycerol 3-phosphate + H+  (extracellular space)
   Genes: k141_101_8 or k141_80_47

8. Glycerophosphodiester phosphodiesterase (Glycerophosphoethanolamine) (GPDDA2_1)
   Glycerophosphoglycerol + H2O → Glycerol 3-phosphate + Glycerol + H+  (extracellular space)
   Genes: k141_101_8 or k141_80_47

9. Glycerophosphodiester phosphodiesterase (Glycerophosphoserine) (GPDDA3_1)
   Glycerophosphoserine + H2O → Glycerol 3-phosphate + H+ + L-Serine  (extracellular space)
   Genes: k141_101_8 or k141_80_47

10. Glycerophosphodiester phosphodiesterase (Glycerophosphoglycerol) (GPDDA4_1)
   Glycerophosphoglycerol [extracellular space] + H2O [cytosol] → Glycerol 3-phosphate [cytosol] + Glycerol [cytosol] + H+ [cytosol]
   Genes: k141_101_8 or k141_80_47

11. NAD diphosphatase, peroxisomal (NADDPp_1)
   H2O + NAD+ ⇌ AMP + NMN + 2 H+  (cytosol)
   Genes: k141_64_3